EaedisUSNM41457 (maureencarey/paradigm): Glycerolipid metabolism
Organism: an organism or community that the file does not name
121 reactions and 7 genes.
The model file names no subsystems; reactions are grouped by the subsystem or pathway that their identifiers have in BiGG, VMH, KEGG or MetaCyc, so a group may be only a fragment of its pathway.

reaction | equation | compartment | EC | gene rule | PMID
Alcohol dehydrogenase  glycerol  NADP | D-Glyceraldehyde + H+ + NADPH -> Glycerol + NADP+ | cytoplasm | 1.1.1.2, 1.1.1.372, 1.1.1.72, 1.1.1.21 | EDEG_00057-t26_1-p1 | -
Glycerol dehydrogenase  NADP dependent | Glycerol + NADP+ -> Dihydroxyacetone + H+ + NADPH | cytoplasm | 1.1.1.156 | EDEG_00057-t26_1-p1 | -
Acyl-CoA: diacylglycerol acyltransferase (16:0) | 1,2-Diacyl-sn-glycerol (1,2-di-(11Z)-octadecenoyl, 18:1(11Z)/18:1(11Z)) + Palmitoyl-CoA (n-C16:0CoA) -> CoA + Triacylglycerol (18:1(11Z)/18:1(11Z)/16:0) | cytoplasm | - | EDEG_02849-t26_1-p1 | -
Long-chain acyl-CoA synthetase (18:1(11Z)) | ATP + CoA + Octadecenoate (n-C18:1) -> AMP + (11Z)-octadecenoyl-coa + Diphosphate | cytoplasm | - | EDEG_00449-t26_1-p1 or EDEG_00450-t26_1-p1 | -
Acyl-CoA: diacylglycerol acyltransferase (18:1(11Z)) | 1,2-Diacyl-sn-glycerol (1-hexadecanoyl,2-(11Z)-octadecenoyl, 16:0/18:1(11Z)) + (11Z)-octadecenoyl-coa -> CoA + Triacylglycerol (16:0/18:1(11Z)/18:1(11Z)) | cytoplasm | - | EDEG_02849-t26_1-p1 | -
Acyl-CoA: diacylglycerol acyltransferase (18:1(11Z)) | 1,2-Diacyl-sn-glycerol (1-octadecanoyl,2-(9Z)-octadecenoyl, 18:0/18:1(9Z)) + (11Z)-octadecenoyl-coa -> CoA + Triacylglycerol (18:0/18:1(9Z)/18:1(11Z)) | cytoplasm | - | EDEG_02849-t26_1-p1 | -
Acyl-CoA: diacylglycerol acyltransferase (18:1(11Z)) | 1,2-Diacyl-sn-glycerol (1-(11Z)-octadecenoyl,2-(9Z)-octadecenoyl, 18:1(11Z)/18:1(9Z)) + (11Z)-octadecenoyl-coa -> CoA + Triacylglycerol (18:1(11Z)/18:1(9Z)/18:1(11Z)) | cytoplasm | - | EDEG_02849-t26_1-p1 | -
Acyl-CoA: diacylglycerol acyltransferase (18:1(11Z)) | 1,2-Diacyl-sn-glycerol (1,2-di-(9Z)-octadecenoyl, 18:1(9Z)/18:1(9Z)) + (11Z)-octadecenoyl-coa -> CoA + Triacylglycerol (18:1(9Z)/18:1(9Z)/18:1(11Z)) | cytoplasm | - | EDEG_02849-t26_1-p1 | -
Acyl-CoA: diacylglycerol acyltransferase (18:1(11Z)) | 1,2-Diacyl-sn-glycerol (1-hexadecanoyl,2-(9Z)-octadecenoyl, 16:0/18:1(9Z)) + (11Z)-octadecenoyl-coa -> CoA + Triacylglycerol (16:0/18:1(9Z)/18:1(11Z)) | cytoplasm | - | EDEG_02849-t26_1-p1 | -
Glycerol-3-phosphate: acyl-coa acyltransferase (18:1(11Z)) | Glycerol 3-phosphate + (11Z)-octadecenoyl-coa -> 1-octadec-11-enoyl-sn-glycerol 3-phosphate + CoA | cytoplasm | - | EDEG_01687-t26_1-p1 | -
Acyl-CoA: diacylglycerol acyltransferase (18:1(11Z)) | 1,2-Diacyl-sn-glycerol (1,2-di-(11Z)-octadecenoyl, 18:1(11Z)/18:1(11Z)) + (11Z)-octadecenoyl-coa -> CoA + Triacylglycerol (18:1(11Z)/18:1(11Z)/18:1(11Z)) | cytoplasm | - | EDEG_02849-t26_1-p1 | -
Acyl-CoA: diacylglycerol acyltransferase (18:1(11Z)) | 1,2-Diacyl-sn-glycerol (1-(9Z)-octadecenoyl,2-(11Z)-octadecenoyl, 18:1(9Z)/18:1(11Z)) + (11Z)-octadecenoyl-coa -> CoA + Triacylglycerol (18:1(9Z)/18:1(11Z)/18:1(11Z)) | cytoplasm | - | EDEG_02849-t26_1-p1 | -
Phospholipid: diacylglycerol acyltransferase (18:1(9Z)) | 1,2-Diacyl-sn-glycerol (1-hexadecanoyl,2-(11Z)-octadecenoyl, 16:0/18:1(11Z)) + 1-octadecanoyl,2-(9Z)-octadecenoyl-sn-glycerol 3-phosphate -> 1-octadecanoyl-sn-glycerol 3-phosphate + Triacylglycerol (16:0/18:1(11Z)/18:1(9Z)) | cytoplasm | - | EDEG_01781-t26_1-p1 | -
Phospholipid: diacylglycerol acyltransferase (18:1(9Z)) | 1,2-Diacyl-sn-glycerol (1-hexadecanoyl,2-(11Z)-octadecenoyl, 16:0/18:1(11Z)) + 1,2-di-(9Z)-octadecenoyl-sn-glycerol 3-phosphate -> 1-octadec-9-enoyl-sn-glycerol 3-phosphate + Triacylglycerol (16:0/18:1(11Z)/18:1(9Z)) | cytoplasm | - | EDEG_01781-t26_1-p1 | -
Acyl-CoA: diacylglycerol acyltransferase (18:3(5Z,9Z,12Z)) | 1,2-Diacyl-sn-glycerol (1-hexadecanoyl,2-(11Z)-octadecenoyl, 16:0/18:1(11Z)) + Pinolenyl-coa -> CoA + Triacylglycerol (16:0/18:1(11Z)/18:3(5Z,9Z,12Z)) | cytoplasm | - | EDEG_02849-t26_1-p1 | -
Glycerol-3-phosphate: acyl-coa acyltransferase (16:0) | Glycerol 3-phosphate + Palmitoyl-CoA (n-C16:0CoA) -> 1-hexadecanoyl-sn-glycerol 3-phosphate + CoA | cytoplasm | 2.3.1.15 | EDEG_01687-t26_1-p1 | -
Phospholipid: diacylglycerol acyltransferase (16:0) | 1,2-Diacyl-sn-glycerol (1-hexadecanoyl,2-(11Z)-octadecenoyl, 16:0/18:1(11Z)) + 1-(11Z)-octadecenoyl,2-hexadecanoyl-sn-glycerol 3-phosphate -> 1-octadec-11-enoyl-sn-glycerol 3-phosphate + Triacylglycerol (16:0/18:1(11Z)/16:0) | cytoplasm | - | EDEG_01781-t26_1-p1 | -
Phospholipid: diacylglycerol acyltransferase (16:0) | 1,2-Diacyl-sn-glycerol (1-hexadecanoyl,2-(11Z)-octadecenoyl, 16:0/18:1(11Z)) + 1-(9Z)-octadecenoyl,2-hexadecanoyl-sn-glycerol 3-phosphate -> 1-octadec-9-enoyl-sn-glycerol 3-phosphate + Triacylglycerol (16:0/18:1(11Z)/16:0) | cytoplasm | - | EDEG_01781-t26_1-p1 | -
Phospholipid: diacylglycerol acyltransferase (16:0) | 1,2-Diacyl-sn-glycerol (1,2-di-(11Z)-octadecenoyl, 18:1(11Z)/18:1(11Z)) + 1-(11Z)-octadecenoyl,2-hexadecanoyl-sn-glycerol 3-phosphate -> 1-octadec-11-enoyl-sn-glycerol 3-phosphate + Triacylglycerol (18:1(11Z)/18:1(11Z)/16:0) | cytoplasm | - | EDEG_01781-t26_1-p1 | -
Phospholipid: diacylglycerol acyltransferase (18:1(11Z)) | 1,2-Diacyl-sn-glycerol (1,2-di-(11Z)-octadecenoyl, 18:1(11Z)/18:1(11Z)) + 1-(11Z)-octadecenoyl,2-(11Z)-octadecenoyl-sn-glycerol 3-phosphate -> 1-octadec-11-enoyl-sn-glycerol 3-phosphate + Triacylglycerol (18:1(11Z)/18:1(11Z)/18:1(11Z)) | cytoplasm | - | EDEG_01781-t26_1-p1 | -
Phospholipid: diacylglycerol acyltransferase (18:1(9Z)) | 1,2-Diacyl-sn-glycerol (1,2-di-(11Z)-octadecenoyl, 18:1(11Z)/18:1(11Z)) + 1,2-di-(9Z)-octadecenoyl-sn-glycerol 3-phosphate -> 1-octadec-9-enoyl-sn-glycerol 3-phosphate + Triacylglycerol (18:1(11Z)/18:1(11Z)/18:1(9Z)) | cytoplasm | - | EDEG_01781-t26_1-p1 | -
Phosphatidylcholine diacylglycerol acyltransferase | 1 2 Diacylglycerol yeast specific + Phosphatidylcholine yeast specific -> 1 Acyl sn glycerol 3 phosphocholine yeast specific + Triglyceride yeast specific | cytoplasm | - | EDEG_01781-t26_1-p1 | -
Acyl-CoA: diacylglycerol acyltransferase (18:4(5Z,9Z,12Z,15Z)) | 1,2-Diacyl-sn-glycerol (1-hexadecanoyl,2-(11Z)-octadecenoyl, 16:0/18:1(11Z)) + Coniferonyl-coa -> CoA + Triacylglycerol (16:0/18:1(11Z)/18:4(5Z,9Z,12Z,15Z)) | cytoplasm | - | EDEG_02849-t26_1-p1 | -
Acyl-CoA: diacylglycerol acyltransferase (18:4(5Z,9Z,12Z,15Z)) | 1,2-Diacyl-sn-glycerol (1,2-di-(11Z)-octadecenoyl, 18:1(11Z)/18:1(11Z)) + Coniferonyl-coa -> CoA + Triacylglycerol (18:1(11Z)/18:1(11Z)/18:4(5Z,9Z,12Z,15Z)) | cytoplasm | - | EDEG_02849-t26_1-p1 | -
Long-chain acyl-CoA synthetase (18:1(9Z)) | ATP + CoA + Octadecenoate (18:1(9Z)) -> AMP + (9Z)-octadecenoyl-coa + Diphosphate | cytoplasm | - | EDEG_00449-t26_1-p1 or EDEG_00450-t26_1-p1 | -
Acyl-CoA: diacylglycerol acyltransferase (18:1(9Z)) | 1,2-Diacyl-sn-glycerol (1-hexadecanoyl,2-(11Z)-octadecenoyl, 16:0/18:1(11Z)) + (9Z)-octadecenoyl-coa -> CoA + Triacylglycerol (16:0/18:1(11Z)/18:1(9Z)) | cytoplasm | - | EDEG_02849-t26_1-p1 | -
Acyl-CoA: diacylglycerol acyltransferase (18:1(9Z)) | 1,2-Diacyl-sn-glycerol (1-(11Z)-octadecenoyl,2-(9Z)-octadecenoyl, 18:1(11Z)/18:1(9Z)) + (9Z)-octadecenoyl-coa -> CoA + Triacylglycerol (18:1(11Z)/18:1(9Z)/18:1(9Z)) | cytoplasm | - | EDEG_02849-t26_1-p1 | -
Acyl-CoA: diacylglycerol acyltransferase (18:1(9Z)) | 1,2-Diacyl-sn-glycerol (1,2-di-(9Z)-octadecenoyl, 18:1(9Z)/18:1(9Z)) + (9Z)-octadecenoyl-coa -> CoA + Triacylglycerol (18:1(9Z)/18:1(9Z)/18:1(9Z)) | cytoplasm | - | EDEG_02849-t26_1-p1 | -
Acyl-CoA: diacylglycerol acyltransferase (18:1(9Z)) | 1,2-Diacyl-sn-glycerol (1-hexadecanoyl,2-(9Z)-octadecenoyl, 16:0/18:1(9Z)) + (9Z)-octadecenoyl-coa -> CoA + Triacylglycerol (16:0/18:1(9Z)/18:1(9Z)) | cytoplasm | - | EDEG_02849-t26_1-p1 | -
Acyl-CoA: diacylglycerol acyltransferase (18:1(9Z)) | 1,2-Diacyl-sn-glycerol (1-(9Z)-octadecenoyl,2-(11Z)-octadecenoyl, 18:1(9Z)/18:1(11Z)) + (9Z)-octadecenoyl-coa -> CoA + Triacylglycerol (18:1(9Z)/18:1(11Z)/18:1(9Z)) | cytoplasm | - | EDEG_02849-t26_1-p1 | -
Acyl-CoA: diacylglycerol acyltransferase (18:1(9Z)) | 1,2-Diacyl-sn-glycerol (1-octadecanoyl,2-(9Z)-octadecenoyl, 18:0/18:1(9Z)) + (9Z)-octadecenoyl-coa -> CoA + Triacylglycerol (18:0/18:1(9Z)/18:1(9Z)) | cytoplasm | - | EDEG_02849-t26_1-p1 | -
Acyl-CoA: diacylglycerol acyltransferase (18:1(9Z)) | 1,2-Diacyl-sn-glycerol (1,2-di-(11Z)-octadecenoyl, 18:1(11Z)/18:1(11Z)) + (9Z)-octadecenoyl-coa -> CoA + Triacylglycerol (18:1(11Z)/18:1(11Z)/18:1(9Z)) | cytoplasm | - | EDEG_02849-t26_1-p1 | -
Glycerol-3-phosphate: acyl-coa acyltransferase (18:1(9Z)) | Glycerol 3-phosphate + (9Z)-octadecenoyl-coa -> 1-octadec-9-enoyl-sn-glycerol 3-phosphate + CoA | cytoplasm | - | EDEG_01687-t26_1-p1 | -
Phospholipid: diacylglycerol acyltransferase (18:1(11Z)) | 1,2-Diacyl-sn-glycerol (1-hexadecanoyl,2-(11Z)-octadecenoyl, 16:0/18:1(11Z)) + 1-hexadecanoyl,2-(11Z)-octadecenoyl-sn-glycerol 3-phosphate -> 1-hexadecanoyl-sn-glycerol 3-phosphate + Triacylglycerol (16:0/18:1(11Z)/18:1(11Z)) | cytoplasm | - | EDEG_01781-t26_1-p1 | -
Phospholipid: diacylglycerol acyltransferase (18:1(11Z)) | 1,2-Diacyl-sn-glycerol (1-hexadecanoyl,2-(11Z)-octadecenoyl, 16:0/18:1(11Z)) + 1-(11Z)-octadecenoyl,2-(11Z)-octadecenoyl-sn-glycerol 3-phosphate -> 1-octadec-11-enoyl-sn-glycerol 3-phosphate + Triacylglycerol (16:0/18:1(11Z)/18:1(11Z)) | cytoplasm | - | EDEG_01781-t26_1-p1 | -
Phospholipid: diacylglycerol acyltransferase (18:1(9Z)) | 1,2-Diacyl-sn-glycerol (1-hexadecanoyl,2-(11Z)-octadecenoyl, 16:0/18:1(11Z)) + 1-(11Z)-octadecenoyl,2-(9Z)-octadecenoyl-sn-glycerol 3-phosphate -> 1-octadec-11-enoyl-sn-glycerol 3-phosphate + Triacylglycerol (16:0/18:1(11Z)/18:1(9Z)) | cytoplasm | - | EDEG_01781-t26_1-p1 | -
Phospholipid: diacylglycerol acyltransferase (18:1(9Z)) | 1,2-Diacyl-sn-glycerol (1,2-di-(11Z)-octadecenoyl, 18:1(11Z)/18:1(11Z)) + 1-(11Z)-octadecenoyl,2-(9Z)-octadecenoyl-sn-glycerol 3-phosphate -> 1-octadec-11-enoyl-sn-glycerol 3-phosphate + Triacylglycerol (18:1(11Z)/18:1(11Z)/18:1(9Z)) | cytoplasm | - | EDEG_01781-t26_1-p1 | -
Acyl-CoA: diacylglycerol acyltransferase (16:0) | 1,2-Diacyl-sn-glycerol (1-hexadecanoyl,2-(11Z)-octadecenoyl, 16:0/18:1(11Z)) + Palmitoyl-CoA (n-C16:0CoA) -> CoA + Triacylglycerol (16:0/18:1(11Z)/16:0) | cytoplasm | - | EDEG_02849-t26_1-p1 | -
Acyl-CoA: diacylglycerol acyltransferase (18:3(5Z,9Z,12Z)) | 1,2-Diacyl-sn-glycerol (1,2-di-(11Z)-octadecenoyl, 18:1(11Z)/18:1(11Z)) + Pinolenyl-coa -> CoA + Triacylglycerol (18:1(11Z)/18:1(11Z)/18:3(5Z,9Z,12Z)) | cytoplasm | - | EDEG_02849-t26_1-p1 | -
Long-chain acyl-CoA synthetase (18:0) | ATP + CoA + Octadecanoate (n-C18:0) -> AMP + Octadecanoyl-coa + Diphosphate | cytoplasm | - | EDEG_00449-t26_1-p1 or EDEG_00450-t26_1-p1 | -
Acyl-CoA: diacylglycerol acyltransferase (18:0) | 1,2-Diacyl-sn-glycerol (1-hexadecanoyl,2-(11Z)-octadecenoyl, 16:0/18:1(11Z)) + Octadecanoyl-coa -> CoA + Triacylglycerol (16:0/18:1(11Z)/18:0) | cytoplasm | - | EDEG_02849-t26_1-p1 | -
Acyl-CoA: diacylglycerol acyltransferase (18:0) | 1,2-Diacyl-sn-glycerol (1-hexadecanoyl,2-(9Z)-octadecenoyl, 16:0/18:1(9Z)) + Octadecanoyl-coa -> CoA + Triacylglycerol (16:0/18:1(9Z)/18:0) | cytoplasm | - | EDEG_02849-t26_1-p1 | -
Glycerol-3-phosphate: acyl-coa acyltransferase (18:0) | Glycerol 3-phosphate + Octadecanoyl-coa -> 1-octadecanoyl-sn-glycerol 3-phosphate + CoA | cytoplasm | - | EDEG_01687-t26_1-p1 | -
Acyl-CoA: diacylglycerol acyltransferase (18:0) | 1,2-Diacyl-sn-glycerol (1,2-di-(9Z)-octadecenoyl, 18:1(9Z)/18:1(9Z)) + Octadecanoyl-coa -> CoA + Triacylglycerol (18:1(9Z)/18:1(9Z)/18:0) | cytoplasm | - | EDEG_02849-t26_1-p1 | -
Acyl-CoA: diacylglycerol acyltransferase (18:0) | 1,2-Diacyl-sn-glycerol (1,2-di-(11Z)-octadecenoyl, 18:1(11Z)/18:1(11Z)) + Octadecanoyl-coa -> CoA + Triacylglycerol (18:1(11Z)/18:1(11Z)/18:0) | cytoplasm | - | EDEG_02849-t26_1-p1 | -
Acyl-CoA: diacylglycerol acyltransferase (18:0) | 1,2-Diacyl-sn-glycerol (1-(11Z)-octadecenoyl,2-(9Z)-octadecenoyl, 18:1(11Z)/18:1(9Z)) + Octadecanoyl-coa -> CoA + Triacylglycerol (18:1(11Z)/18:1(9Z)/18:0) | cytoplasm | - | EDEG_02849-t26_1-p1 | -
Acyl-CoA: diacylglycerol acyltransferase (18:0) | 1,2-Diacyl-sn-glycerol (1-(9Z)-octadecenoyl,2-(11Z)-octadecenoyl, 18:1(9Z)/18:1(11Z)) + Octadecanoyl-coa -> CoA + Triacylglycerol (18:1(9Z)/18:1(11Z)/18:0) | cytoplasm | - | EDEG_02849-t26_1-p1 | -
Acyl-CoA: diacylglycerol acyltransferase (18:0) | 1,2-Diacyl-sn-glycerol (1-octadecanoyl,2-(9Z)-octadecenoyl, 18:0/18:1(9Z)) + Octadecanoyl-coa -> CoA + Triacylglycerol (18:0/18:1(9Z)/18:0) | cytoplasm | - | EDEG_02849-t26_1-p1 | -
Phospholipid: diacylglycerol acyltransferase (18:1(11Z)) | 1,2-Diacyl-sn-glycerol (1-hexadecanoyl,2-(11Z)-octadecenoyl, 16:0/18:1(11Z)) + 1-(9Z)-octadecenoyl,2-(11Z)-octadecenoyl-sn-glycerol 3-phosphate -> 1-octadec-9-enoyl-sn-glycerol 3-phosphate + Triacylglycerol (16:0/18:1(11Z)/18:1(11Z)) | cytoplasm | - | EDEG_01781-t26_1-p1 | -
Phospholipid: diacylglycerol acyltransferase (18:1(9Z)) | 1,2-Diacyl-sn-glycerol (1-hexadecanoyl,2-(11Z)-octadecenoyl, 16:0/18:1(11Z)) + 1-hexadecanoyl,2-(9Z)-octadecenoyl-sn-glycerol 3-phosphate -> 1-hexadecanoyl-sn-glycerol 3-phosphate + Triacylglycerol (16:0/18:1(11Z)/18:1(9Z)) | cytoplasm | - | EDEG_01781-t26_1-p1 | -
Phospholipid: diacylglycerol acyltransferase (16:0) | 1,2-Diacyl-sn-glycerol (1,2-di-(11Z)-octadecenoyl, 18:1(11Z)/18:1(11Z)) + 1-(9Z)-octadecenoyl,2-hexadecanoyl-sn-glycerol 3-phosphate -> 1-octadec-9-enoyl-sn-glycerol 3-phosphate + Triacylglycerol (18:1(11Z)/18:1(11Z)/16:0) | cytoplasm | - | EDEG_01781-t26_1-p1 | -
Phospholipid: diacylglycerol acyltransferase (18:1(11Z)) | 1,2-Diacyl-sn-glycerol (1,2-di-(11Z)-octadecenoyl, 18:1(11Z)/18:1(11Z)) + 1-hexadecanoyl,2-(11Z)-octadecenoyl-sn-glycerol 3-phosphate -> 1-hexadecanoyl-sn-glycerol 3-phosphate + Triacylglycerol (18:1(11Z)/18:1(11Z)/18:1(11Z)) | cytoplasm | - | EDEG_01781-t26_1-p1 | -
Phospholipid: diacylglycerol acyltransferase (18:1(11Z)) | 1,2-Diacyl-sn-glycerol (1,2-di-(11Z)-octadecenoyl, 18:1(11Z)/18:1(11Z)) + 1-(9Z)-octadecenoyl,2-(11Z)-octadecenoyl-sn-glycerol 3-phosphate -> 1-octadec-9-enoyl-sn-glycerol 3-phosphate + Triacylglycerol (18:1(11Z)/18:1(11Z)/18:1(11Z)) | cytoplasm | - | EDEG_01781-t26_1-p1 | -
Phospholipid: diacylglycerol acyltransferase (18:1(9Z)) | 1,2-Diacyl-sn-glycerol (1,2-di-(11Z)-octadecenoyl, 18:1(11Z)/18:1(11Z)) + 1-hexadecanoyl,2-(9Z)-octadecenoyl-sn-glycerol 3-phosphate -> 1-hexadecanoyl-sn-glycerol 3-phosphate + Triacylglycerol (18:1(11Z)/18:1(11Z)/18:1(9Z)) | cytoplasm | - | EDEG_01781-t26_1-p1 | -
Phospholipid: diacylglycerol acyltransferase (18:1(9Z)) | 1,2-Diacyl-sn-glycerol (1,2-di-(11Z)-octadecenoyl, 18:1(11Z)/18:1(11Z)) + 1-octadecanoyl,2-(9Z)-octadecenoyl-sn-glycerol 3-phosphate -> 1-octadecanoyl-sn-glycerol 3-phosphate + Triacylglycerol (18:1(11Z)/18:1(11Z)/18:1(9Z)) | cytoplasm | - | EDEG_01781-t26_1-p1 | -
Phosphatidate phosphatase (18:1(9Z)/18:1(9Z)) | H2O + 1,2-di-(9Z)-octadecenoyl-sn-glycerol 3-phosphate -> 1,2-Diacyl-sn-glycerol (1,2-di-(9Z)-octadecenoyl, 18:1(9Z)/18:1(9Z)) + Phosphate | cytoplasm | - | - | -
Phospholipid: diacylglycerol acyltransferase (18:1(11Z)) | 1,2-Diacyl-sn-glycerol (1,2-di-(9Z)-octadecenoyl, 18:1(9Z)/18:1(9Z)) + 1-hexadecanoyl,2-(11Z)-octadecenoyl-sn-glycerol 3-phosphate -> 1-hexadecanoyl-sn-glycerol 3-phosphate + Triacylglycerol (18:1(9Z)/18:1(9Z)/18:1(11Z)) | cytoplasm | - | EDEG_01781-t26_1-p1 | -
Phospholipid: diacylglycerol acyltransferase (18:1(11Z)) | 1,2-Diacyl-sn-glycerol (1,2-di-(9Z)-octadecenoyl, 18:1(9Z)/18:1(9Z)) + 1-(11Z)-octadecenoyl,2-(11Z)-octadecenoyl-sn-glycerol 3-phosphate -> 1-octadec-11-enoyl-sn-glycerol 3-phosphate + Triacylglycerol (18:1(9Z)/18:1(9Z)/18:1(11Z)) | cytoplasm | - | EDEG_01781-t26_1-p1 | -
Phospholipid: diacylglycerol acyltransferase (18:1(11Z)) | 1,2-Diacyl-sn-glycerol (1,2-di-(9Z)-octadecenoyl, 18:1(9Z)/18:1(9Z)) + 1-(9Z)-octadecenoyl,2-(11Z)-octadecenoyl-sn-glycerol 3-phosphate -> 1-octadec-9-enoyl-sn-glycerol 3-phosphate + Triacylglycerol (18:1(9Z)/18:1(9Z)/18:1(11Z)) | cytoplasm | - | EDEG_01781-t26_1-p1 | -
Phospholipid: diacylglycerol acyltransferase (16:0) | 1,2-Diacyl-sn-glycerol (1,2-di-(9Z)-octadecenoyl, 18:1(9Z)/18:1(9Z)) + 1-(11Z)-octadecenoyl,2-hexadecanoyl-sn-glycerol 3-phosphate -> 1-octadec-11-enoyl-sn-glycerol 3-phosphate + Triacylglycerol (18:1(9Z)/18:1(9Z)/16:0) | cytoplasm | - | EDEG_01781-t26_1-p1 | -
Phospholipid: diacylglycerol acyltransferase (18:1(9Z)) | 1,2-Diacyl-sn-glycerol (1,2-di-(9Z)-octadecenoyl, 18:1(9Z)/18:1(9Z)) + 1-hexadecanoyl,2-(9Z)-octadecenoyl-sn-glycerol 3-phosphate -> 1-hexadecanoyl-sn-glycerol 3-phosphate + Triacylglycerol (18:1(9Z)/18:1(9Z)/18:1(9Z)) | cytoplasm | - | EDEG_01781-t26_1-p1 | -
Phospholipid: diacylglycerol acyltransferase (18:1(9Z)) | 1,2-Diacyl-sn-glycerol (1,2-di-(9Z)-octadecenoyl, 18:1(9Z)/18:1(9Z)) + 1-octadecanoyl,2-(9Z)-octadecenoyl-sn-glycerol 3-phosphate -> 1-octadecanoyl-sn-glycerol 3-phosphate + Triacylglycerol (18:1(9Z)/18:1(9Z)/18:1(9Z)) | cytoplasm | - | EDEG_01781-t26_1-p1 | -
Phospholipid: diacylglycerol acyltransferase (18:1(9Z)) | 1,2-Diacyl-sn-glycerol (1,2-di-(9Z)-octadecenoyl, 18:1(9Z)/18:1(9Z)) + 1-(11Z)-octadecenoyl,2-(9Z)-octadecenoyl-sn-glycerol 3-phosphate -> 1-octadec-11-enoyl-sn-glycerol 3-phosphate + Triacylglycerol (18:1(9Z)/18:1(9Z)/18:1(9Z)) | cytoplasm | - | EDEG_01781-t26_1-p1 | -
Phospholipid: diacylglycerol acyltransferase (18:1(9Z)) | 1,2-Diacyl-sn-glycerol (1,2-di-(9Z)-octadecenoyl, 18:1(9Z)/18:1(9Z)) + 1,2-di-(9Z)-octadecenoyl-sn-glycerol 3-phosphate -> 1-octadec-9-enoyl-sn-glycerol 3-phosphate + Triacylglycerol (18:1(9Z)/18:1(9Z)/18:1(9Z)) | cytoplasm | - | EDEG_01781-t26_1-p1 | -
Acyl-CoA: diacylglycerol acyltransferase (18:3(5Z,9Z,12Z)) | 1,2-Diacyl-sn-glycerol (1,2-di-(9Z)-octadecenoyl, 18:1(9Z)/18:1(9Z)) + Pinolenyl-coa -> CoA + Triacylglycerol (18:1(9Z)/18:1(9Z)/18:3(5Z,9Z,12Z)) | cytoplasm | - | EDEG_02849-t26_1-p1 | -
Acyl-CoA: diacylglycerol acyltransferase (16:0) | 1,2-Diacyl-sn-glycerol (1,2-di-(9Z)-octadecenoyl, 18:1(9Z)/18:1(9Z)) + Palmitoyl-CoA (n-C16:0CoA) -> CoA + Triacylglycerol (18:1(9Z)/18:1(9Z)/16:0) | cytoplasm | - | EDEG_02849-t26_1-p1 | -
Acyl-CoA: diacylglycerol acyltransferase (18:4(5Z,9Z,12Z,15Z)) | 1,2-Diacyl-sn-glycerol (1,2-di-(9Z)-octadecenoyl, 18:1(9Z)/18:1(9Z)) + Coniferonyl-coa -> CoA + Triacylglycerol (18:1(9Z)/18:1(9Z)/18:4(5Z,9Z,12Z,15Z)) | cytoplasm | - | EDEG_02849-t26_1-p1 | -
Phospholipid: diacylglycerol acyltransferase (16:0) | 1,2-Diacyl-sn-glycerol (1,2-di-(9Z)-octadecenoyl, 18:1(9Z)/18:1(9Z)) + 1-(9Z)-octadecenoyl,2-hexadecanoyl-sn-glycerol 3-phosphate -> 1-octadec-9-enoyl-sn-glycerol 3-phosphate + Triacylglycerol (18:1(9Z)/18:1(9Z)/16:0) | cytoplasm | - | EDEG_01781-t26_1-p1 | -
Phosphatidate phosphatase (18:1(11Z)/18:1(9Z)) | H2O + 1-(11Z)-octadecenoyl,2-(9Z)-octadecenoyl-sn-glycerol 3-phosphate -> 1,2-Diacyl-sn-glycerol (1-(11Z)-octadecenoyl,2-(9Z)-octadecenoyl, 18:1(11Z)/18:1(9Z)) + Phosphate | cytoplasm | - | - | -
Acyl-CoA: diacylglycerol acyltransferase (18:4(5Z,9Z,12Z,15Z)) | 1,2-Diacyl-sn-glycerol (1-(11Z)-octadecenoyl,2-(9Z)-octadecenoyl, 18:1(11Z)/18:1(9Z)) + Coniferonyl-coa -> CoA + Triacylglycerol (18:1(11Z)/18:1(9Z)/18:4(5Z,9Z,12Z,15Z)) | cytoplasm | - | EDEG_02849-t26_1-p1 | -
Phospholipid: diacylglycerol acyltransferase (16:0) | 1,2-Diacyl-sn-glycerol (1-(11Z)-octadecenoyl,2-(9Z)-octadecenoyl, 18:1(11Z)/18:1(9Z)) + 1-(11Z)-octadecenoyl,2-hexadecanoyl-sn-glycerol 3-phosphate -> 1-octadec-11-enoyl-sn-glycerol 3-phosphate + Triacylglycerol (18:1(11Z)/18:1(9Z)/16:0) | cytoplasm | - | EDEG_01781-t26_1-p1 | -
Phospholipid: diacylglycerol acyltransferase (16:0) | 1,2-Diacyl-sn-glycerol (1-(11Z)-octadecenoyl,2-(9Z)-octadecenoyl, 18:1(11Z)/18:1(9Z)) + 1-(9Z)-octadecenoyl,2-hexadecanoyl-sn-glycerol 3-phosphate -> 1-octadec-9-enoyl-sn-glycerol 3-phosphate + Triacylglycerol (18:1(11Z)/18:1(9Z)/16:0) | cytoplasm | - | EDEG_01781-t26_1-p1 | -
Phospholipid: diacylglycerol acyltransferase (18:1(11Z)) | 1,2-Diacyl-sn-glycerol (1-(11Z)-octadecenoyl,2-(9Z)-octadecenoyl, 18:1(11Z)/18:1(9Z)) + 1-hexadecanoyl,2-(11Z)-octadecenoyl-sn-glycerol 3-phosphate -> 1-hexadecanoyl-sn-glycerol 3-phosphate + Triacylglycerol (18:1(11Z)/18:1(9Z)/18:1(11Z)) | cytoplasm | - | EDEG_01781-t26_1-p1 | -
Acyl-CoA: diacylglycerol acyltransferase (18:3(5Z,9Z,12Z)) | 1,2-Diacyl-sn-glycerol (1-(11Z)-octadecenoyl,2-(9Z)-octadecenoyl, 18:1(11Z)/18:1(9Z)) + Pinolenyl-coa -> CoA + Triacylglycerol (18:1(11Z)/18:1(9Z)/18:3(5Z,9Z,12Z)) | cytoplasm | - | EDEG_02849-t26_1-p1 | -
Phospholipid: diacylglycerol acyltransferase (18:1(9Z)) | 1,2-Diacyl-sn-glycerol (1-(11Z)-octadecenoyl,2-(9Z)-octadecenoyl, 18:1(11Z)/18:1(9Z)) + 1-hexadecanoyl,2-(9Z)-octadecenoyl-sn-glycerol 3-phosphate -> 1-hexadecanoyl-sn-glycerol 3-phosphate + Triacylglycerol (18:1(11Z)/18:1(9Z)/18:1(9Z)) | cytoplasm | - | EDEG_01781-t26_1-p1 | -
Phospholipid: diacylglycerol acyltransferase (18:1(9Z)) | 1,2-Diacyl-sn-glycerol (1-(11Z)-octadecenoyl,2-(9Z)-octadecenoyl, 18:1(11Z)/18:1(9Z)) + 1-(11Z)-octadecenoyl,2-(9Z)-octadecenoyl-sn-glycerol 3-phosphate -> 1-octadec-11-enoyl-sn-glycerol 3-phosphate + Triacylglycerol (18:1(11Z)/18:1(9Z)/18:1(9Z)) | cytoplasm | - | EDEG_01781-t26_1-p1 | -
Phospholipid: diacylglycerol acyltransferase (18:1(9Z)) | 1,2-Diacyl-sn-glycerol (1-(11Z)-octadecenoyl,2-(9Z)-octadecenoyl, 18:1(11Z)/18:1(9Z)) + 1,2-di-(9Z)-octadecenoyl-sn-glycerol 3-phosphate -> 1-octadec-9-enoyl-sn-glycerol 3-phosphate + Triacylglycerol (18:1(11Z)/18:1(9Z)/18:1(9Z)) | cytoplasm | - | EDEG_01781-t26_1-p1 | -
Acyl-CoA: diacylglycerol acyltransferase (16:0) | 1,2-Diacyl-sn-glycerol (1-(11Z)-octadecenoyl,2-(9Z)-octadecenoyl, 18:1(11Z)/18:1(9Z)) + Palmitoyl-CoA (n-C16:0CoA) -> CoA + Triacylglycerol (18:1(11Z)/18:1(9Z)/16:0) | cytoplasm | - | EDEG_02849-t26_1-p1 | -
Phospholipid: diacylglycerol acyltransferase (18:1(11Z)) | 1,2-Diacyl-sn-glycerol (1-(11Z)-octadecenoyl,2-(9Z)-octadecenoyl, 18:1(11Z)/18:1(9Z)) + 1-(11Z)-octadecenoyl,2-(11Z)-octadecenoyl-sn-glycerol 3-phosphate -> 1-octadec-11-enoyl-sn-glycerol 3-phosphate + Triacylglycerol (18:1(11Z)/18:1(9Z)/18:1(11Z)) | cytoplasm | - | EDEG_01781-t26_1-p1 | -
Phospholipid: diacylglycerol acyltransferase (18:1(11Z)) | 1,2-Diacyl-sn-glycerol (1-(11Z)-octadecenoyl,2-(9Z)-octadecenoyl, 18:1(11Z)/18:1(9Z)) + 1-(9Z)-octadecenoyl,2-(11Z)-octadecenoyl-sn-glycerol 3-phosphate -> 1-octadec-9-enoyl-sn-glycerol 3-phosphate + Triacylglycerol (18:1(11Z)/18:1(9Z)/18:1(11Z)) | cytoplasm | - | EDEG_01781-t26_1-p1 | -
Phospholipid: diacylglycerol acyltransferase (18:1(9Z)) | 1,2-Diacyl-sn-glycerol (1-(11Z)-octadecenoyl,2-(9Z)-octadecenoyl, 18:1(11Z)/18:1(9Z)) + 1-octadecanoyl,2-(9Z)-octadecenoyl-sn-glycerol 3-phosphate -> 1-octadecanoyl-sn-glycerol 3-phosphate + Triacylglycerol (18:1(11Z)/18:1(9Z)/18:1(9Z)) | cytoplasm | - | EDEG_01781-t26_1-p1 | -
Phosphatidate phosphatase (16:0/18:1(9Z)) | H2O + 1-hexadecanoyl,2-(9Z)-octadecenoyl-sn-glycerol 3-phosphate -> 1,2-Diacyl-sn-glycerol (1-hexadecanoyl,2-(9Z)-octadecenoyl, 16:0/18:1(9Z)) + Phosphate | cytoplasm | - | - | -
Phospholipid: diacylglycerol acyltransferase (16:0) | 1,2-Diacyl-sn-glycerol (1-hexadecanoyl,2-(9Z)-octadecenoyl, 16:0/18:1(9Z)) + 1-(11Z)-octadecenoyl,2-hexadecanoyl-sn-glycerol 3-phosphate -> 1-octadec-11-enoyl-sn-glycerol 3-phosphate + Triacylglycerol (16:0/18:1(9Z)/16:0) | cytoplasm | - | EDEG_01781-t26_1-p1 | -
Phospholipid: diacylglycerol acyltransferase (18:1(11Z)) | 1,2-Diacyl-sn-glycerol (1-hexadecanoyl,2-(9Z)-octadecenoyl, 16:0/18:1(9Z)) + 1-hexadecanoyl,2-(11Z)-octadecenoyl-sn-glycerol 3-phosphate -> 1-hexadecanoyl-sn-glycerol 3-phosphate + Triacylglycerol (16:0/18:1(9Z)/18:1(11Z)) | cytoplasm | - | EDEG_01781-t26_1-p1 | -
Phospholipid: diacylglycerol acyltransferase (18:1(9Z)) | 1,2-Diacyl-sn-glycerol (1-hexadecanoyl,2-(9Z)-octadecenoyl, 16:0/18:1(9Z)) + 1-(11Z)-octadecenoyl,2-(9Z)-octadecenoyl-sn-glycerol 3-phosphate -> 1-octadec-11-enoyl-sn-glycerol 3-phosphate + Triacylglycerol (16:0/18:1(9Z)/18:1(9Z)) | cytoplasm | - | EDEG_01781-t26_1-p1 | -
Phospholipid: diacylglycerol acyltransferase (18:1(9Z)) | 1,2-Diacyl-sn-glycerol (1-hexadecanoyl,2-(9Z)-octadecenoyl, 16:0/18:1(9Z)) + 1,2-di-(9Z)-octadecenoyl-sn-glycerol 3-phosphate -> 1-octadec-9-enoyl-sn-glycerol 3-phosphate + Triacylglycerol (16:0/18:1(9Z)/18:1(9Z)) | cytoplasm | - | EDEG_01781-t26_1-p1 | -
Acyl-CoA: diacylglycerol acyltransferase (18:3(5Z,9Z,12Z)) | 1,2-Diacyl-sn-glycerol (1-hexadecanoyl,2-(9Z)-octadecenoyl, 16:0/18:1(9Z)) + Pinolenyl-coa -> CoA + Triacylglycerol (16:0/18:1(9Z)/18:3(5Z,9Z,12Z)) | cytoplasm | - | EDEG_02849-t26_1-p1 | -
Phospholipid: diacylglycerol acyltransferase (18:1(11Z)) | 1,2-Diacyl-sn-glycerol (1-hexadecanoyl,2-(9Z)-octadecenoyl, 16:0/18:1(9Z)) + 1-(11Z)-octadecenoyl,2-(11Z)-octadecenoyl-sn-glycerol 3-phosphate -> 1-octadec-11-enoyl-sn-glycerol 3-phosphate + Triacylglycerol (16:0/18:1(9Z)/18:1(11Z)) | cytoplasm | - | EDEG_01781-t26_1-p1 | -
Phospholipid: diacylglycerol acyltransferase (18:1(11Z)) | 1,2-Diacyl-sn-glycerol (1-hexadecanoyl,2-(9Z)-octadecenoyl, 16:0/18:1(9Z)) + 1-(9Z)-octadecenoyl,2-(11Z)-octadecenoyl-sn-glycerol 3-phosphate -> 1-octadec-9-enoyl-sn-glycerol 3-phosphate + Triacylglycerol (16:0/18:1(9Z)/18:1(11Z)) | cytoplasm | - | EDEG_01781-t26_1-p1 | -
Acyl-CoA: diacylglycerol acyltransferase (18:4(5Z,9Z,12Z,15Z)) | 1,2-Diacyl-sn-glycerol (1-hexadecanoyl,2-(9Z)-octadecenoyl, 16:0/18:1(9Z)) + Coniferonyl-coa -> CoA + Triacylglycerol (16:0/18:1(9Z)/18:4(5Z,9Z,12Z,15Z)) | cytoplasm | - | EDEG_02849-t26_1-p1 | -
Acyl-CoA: diacylglycerol acyltransferase (16:0) | 1,2-Diacyl-sn-glycerol (1-hexadecanoyl,2-(9Z)-octadecenoyl, 16:0/18:1(9Z)) + Palmitoyl-CoA (n-C16:0CoA) -> CoA + Triacylglycerol (16:0/18:1(9Z)/16:0) | cytoplasm | - | EDEG_02849-t26_1-p1 | -
Phospholipid: diacylglycerol acyltransferase (16:0) | 1,2-Diacyl-sn-glycerol (1-hexadecanoyl,2-(9Z)-octadecenoyl, 16:0/18:1(9Z)) + 1-(9Z)-octadecenoyl,2-hexadecanoyl-sn-glycerol 3-phosphate -> 1-octadec-9-enoyl-sn-glycerol 3-phosphate + Triacylglycerol (16:0/18:1(9Z)/16:0) | cytoplasm | - | EDEG_01781-t26_1-p1 | -
Phospholipid: diacylglycerol acyltransferase (18:1(9Z)) | 1,2-Diacyl-sn-glycerol (1-hexadecanoyl,2-(9Z)-octadecenoyl, 16:0/18:1(9Z)) + 1-hexadecanoyl,2-(9Z)-octadecenoyl-sn-glycerol 3-phosphate -> 1-hexadecanoyl-sn-glycerol 3-phosphate + Triacylglycerol (16:0/18:1(9Z)/18:1(9Z)) | cytoplasm | - | EDEG_01781-t26_1-p1 | -
Phospholipid: diacylglycerol acyltransferase (18:1(9Z)) | 1,2-Diacyl-sn-glycerol (1-hexadecanoyl,2-(9Z)-octadecenoyl, 16:0/18:1(9Z)) + 1-octadecanoyl,2-(9Z)-octadecenoyl-sn-glycerol 3-phosphate -> 1-octadecanoyl-sn-glycerol 3-phosphate + Triacylglycerol (16:0/18:1(9Z)/18:1(9Z)) | cytoplasm | - | EDEG_01781-t26_1-p1 | -
Phosphatidate phosphatase (18:0/18:1(9Z)) | H2O + 1-octadecanoyl,2-(9Z)-octadecenoyl-sn-glycerol 3-phosphate -> 1,2-Diacyl-sn-glycerol (1-octadecanoyl,2-(9Z)-octadecenoyl, 18:0/18:1(9Z)) + Phosphate | cytoplasm | - | - | -
Acyl-CoA: diacylglycerol acyltransferase (18:4(5Z,9Z,12Z,15Z)) | 1,2-Diacyl-sn-glycerol (1-octadecanoyl,2-(9Z)-octadecenoyl, 18:0/18:1(9Z)) + Coniferonyl-coa -> CoA + Triacylglycerol (18:0/18:1(9Z)/18:4(5Z,9Z,12Z,15Z)) | cytoplasm | - | EDEG_02849-t26_1-p1 | -
Phospholipid: diacylglycerol acyltransferase (18:1(11Z)) | 1,2-Diacyl-sn-glycerol (1-octadecanoyl,2-(9Z)-octadecenoyl, 18:0/18:1(9Z)) + 1-hexadecanoyl,2-(11Z)-octadecenoyl-sn-glycerol 3-phosphate -> 1-hexadecanoyl-sn-glycerol 3-phosphate + Triacylglycerol (18:0/18:1(9Z)/18:1(11Z)) | cytoplasm | - | EDEG_01781-t26_1-p1 | -
Phospholipid: diacylglycerol acyltransferase (18:1(9Z)) | 1,2-Diacyl-sn-glycerol (1-octadecanoyl,2-(9Z)-octadecenoyl, 18:0/18:1(9Z)) + 1-(11Z)-octadecenoyl,2-(9Z)-octadecenoyl-sn-glycerol 3-phosphate -> 1-octadec-11-enoyl-sn-glycerol 3-phosphate + Triacylglycerol (18:0/18:1(9Z)/18:1(9Z)) | cytoplasm | - | EDEG_01781-t26_1-p1 | -
Acyl-CoA: diacylglycerol acyltransferase (16:0) | 1,2-Diacyl-sn-glycerol (1-octadecanoyl,2-(9Z)-octadecenoyl, 18:0/18:1(9Z)) + Palmitoyl-CoA (n-C16:0CoA) -> CoA + Triacylglycerol (18:0/18:1(9Z)/16:0) | cytoplasm | - | EDEG_02849-t26_1-p1 | -
Acyl-CoA: diacylglycerol acyltransferase (18:3(5Z,9Z,12Z)) | 1,2-Diacyl-sn-glycerol (1-octadecanoyl,2-(9Z)-octadecenoyl, 18:0/18:1(9Z)) + Pinolenyl-coa -> CoA + Triacylglycerol (18:0/18:1(9Z)/18:3(5Z,9Z,12Z)) | cytoplasm | - | EDEG_02849-t26_1-p1 | -
Phospholipid: diacylglycerol acyltransferase (18:1(9Z)) | 1,2-Diacyl-sn-glycerol (1-octadecanoyl,2-(9Z)-octadecenoyl, 18:0/18:1(9Z)) + 1-octadecanoyl,2-(9Z)-octadecenoyl-sn-glycerol 3-phosphate -> 1-octadecanoyl-sn-glycerol 3-phosphate + Triacylglycerol (18:0/18:1(9Z)/18:1(9Z)) | cytoplasm | - | EDEG_01781-t26_1-p1 | -
Phospholipid: diacylglycerol acyltransferase (16:0) | 1,2-Diacyl-sn-glycerol (1-octadecanoyl,2-(9Z)-octadecenoyl, 18:0/18:1(9Z)) + 1-(11Z)-octadecenoyl,2-hexadecanoyl-sn-glycerol 3-phosphate -> 1-octadec-11-enoyl-sn-glycerol 3-phosphate + Triacylglycerol (18:0/18:1(9Z)/16:0) | cytoplasm | - | EDEG_01781-t26_1-p1 | -
Phospholipid: diacylglycerol acyltransferase (16:0) | 1,2-Diacyl-sn-glycerol (1-octadecanoyl,2-(9Z)-octadecenoyl, 18:0/18:1(9Z)) + 1-(9Z)-octadecenoyl,2-hexadecanoyl-sn-glycerol 3-phosphate -> 1-octadec-9-enoyl-sn-glycerol 3-phosphate + Triacylglycerol (18:0/18:1(9Z)/16:0) | cytoplasm | - | EDEG_01781-t26_1-p1 | -
Phospholipid: diacylglycerol acyltransferase (18:1(11Z)) | 1,2-Diacyl-sn-glycerol (1-octadecanoyl,2-(9Z)-octadecenoyl, 18:0/18:1(9Z)) + 1-(11Z)-octadecenoyl,2-(11Z)-octadecenoyl-sn-glycerol 3-phosphate -> 1-octadec-11-enoyl-sn-glycerol 3-phosphate + Triacylglycerol (18:0/18:1(9Z)/18:1(11Z)) | cytoplasm | - | EDEG_01781-t26_1-p1 | -
Phospholipid: diacylglycerol acyltransferase (18:1(11Z)) | 1,2-Diacyl-sn-glycerol (1-octadecanoyl,2-(9Z)-octadecenoyl, 18:0/18:1(9Z)) + 1-(9Z)-octadecenoyl,2-(11Z)-octadecenoyl-sn-glycerol 3-phosphate -> 1-octadec-9-enoyl-sn-glycerol 3-phosphate + Triacylglycerol (18:0/18:1(9Z)/18:1(11Z)) | cytoplasm | - | EDEG_01781-t26_1-p1 | -
Phospholipid: diacylglycerol acyltransferase (18:1(9Z)) | 1,2-Diacyl-sn-glycerol (1-octadecanoyl,2-(9Z)-octadecenoyl, 18:0/18:1(9Z)) + 1-hexadecanoyl,2-(9Z)-octadecenoyl-sn-glycerol 3-phosphate -> 1-hexadecanoyl-sn-glycerol 3-phosphate + Triacylglycerol (18:0/18:1(9Z)/18:1(9Z)) | cytoplasm | - | EDEG_01781-t26_1-p1 | -
Phospholipid: diacylglycerol acyltransferase (18:1(9Z)) | 1,2-Diacyl-sn-glycerol (1-octadecanoyl,2-(9Z)-octadecenoyl, 18:0/18:1(9Z)) + 1,2-di-(9Z)-octadecenoyl-sn-glycerol 3-phosphate -> 1-octadec-9-enoyl-sn-glycerol 3-phosphate + Triacylglycerol (18:0/18:1(9Z)/18:1(9Z)) | cytoplasm | - | EDEG_01781-t26_1-p1 | -
Phosphatidate phosphatase (18:1(9Z)/18:1(11Z)) | H2O + 1-(9Z)-octadecenoyl,2-(11Z)-octadecenoyl-sn-glycerol 3-phosphate -> 1,2-Diacyl-sn-glycerol (1-(9Z)-octadecenoyl,2-(11Z)-octadecenoyl, 18:1(9Z)/18:1(11Z)) + Phosphate | cytoplasm | - | - | -
Acyl-CoA: diacylglycerol acyltransferase (18:4(5Z,9Z,12Z,15Z)) | 1,2-Diacyl-sn-glycerol (1-(9Z)-octadecenoyl,2-(11Z)-octadecenoyl, 18:1(9Z)/18:1(11Z)) + Coniferonyl-coa -> CoA + Triacylglycerol (18:1(9Z)/18:1(11Z)/18:4(5Z,9Z,12Z,15Z)) | cytoplasm | - | EDEG_02849-t26_1-p1 | -
Phospholipid: diacylglycerol acyltransferase (16:0) | 1,2-Diacyl-sn-glycerol (1-(9Z)-octadecenoyl,2-(11Z)-octadecenoyl, 18:1(9Z)/18:1(11Z)) + 1-(11Z)-octadecenoyl,2-hexadecanoyl-sn-glycerol 3-phosphate -> 1-octadec-11-enoyl-sn-glycerol 3-phosphate + Triacylglycerol (18:1(9Z)/18:1(11Z)/16:0) | cytoplasm | - | EDEG_01781-t26_1-p1 | -
Phospholipid: diacylglycerol acyltransferase (18:1(9Z)) | 1,2-Diacyl-sn-glycerol (1-(9Z)-octadecenoyl,2-(11Z)-octadecenoyl, 18:1(9Z)/18:1(11Z)) + 1-hexadecanoyl,2-(9Z)-octadecenoyl-sn-glycerol 3-phosphate -> 1-hexadecanoyl-sn-glycerol 3-phosphate + Triacylglycerol (18:1(9Z)/18:1(11Z)/18:1(9Z)) | cytoplasm | - | EDEG_01781-t26_1-p1 | -
Phospholipid: diacylglycerol acyltransferase (18:1(9Z)) | 1,2-Diacyl-sn-glycerol (1-(9Z)-octadecenoyl,2-(11Z)-octadecenoyl, 18:1(9Z)/18:1(11Z)) + 1,2-di-(9Z)-octadecenoyl-sn-glycerol 3-phosphate -> 1-octadec-9-enoyl-sn-glycerol 3-phosphate + Triacylglycerol (18:1(9Z)/18:1(11Z)/18:1(9Z)) | cytoplasm | - | EDEG_01781-t26_1-p1 | -
Phospholipid: diacylglycerol acyltransferase (18:1(9Z)) | 1,2-Diacyl-sn-glycerol (1-(9Z)-octadecenoyl,2-(11Z)-octadecenoyl, 18:1(9Z)/18:1(11Z)) + 1-octadecanoyl,2-(9Z)-octadecenoyl-sn-glycerol 3-phosphate -> 1-octadecanoyl-sn-glycerol 3-phosphate + Triacylglycerol (18:1(9Z)/18:1(11Z)/18:1(9Z)) | cytoplasm | - | EDEG_01781-t26_1-p1 | -
Acyl-CoA: diacylglycerol acyltransferase (18:3(5Z,9Z,12Z)) | 1,2-Diacyl-sn-glycerol (1-(9Z)-octadecenoyl,2-(11Z)-octadecenoyl, 18:1(9Z)/18:1(11Z)) + Pinolenyl-coa -> CoA + Triacylglycerol (18:1(9Z)/18:1(11Z)/18:3(5Z,9Z,12Z)) | cytoplasm | - | EDEG_02849-t26_1-p1 | -
Phospholipid: diacylglycerol acyltransferase (16:0) | 1,2-Diacyl-sn-glycerol (1-(9Z)-octadecenoyl,2-(11Z)-octadecenoyl, 18:1(9Z)/18:1(11Z)) + 1-(9Z)-octadecenoyl,2-hexadecanoyl-sn-glycerol 3-phosphate -> 1-octadec-9-enoyl-sn-glycerol 3-phosphate + Triacylglycerol (18:1(9Z)/18:1(11Z)/16:0) | cytoplasm | - | EDEG_01781-t26_1-p1 | -
Phospholipid: diacylglycerol acyltransferase (18:1(11Z)) | 1,2-Diacyl-sn-glycerol (1-(9Z)-octadecenoyl,2-(11Z)-octadecenoyl, 18:1(9Z)/18:1(11Z)) + 1-hexadecanoyl,2-(11Z)-octadecenoyl-sn-glycerol 3-phosphate -> 1-hexadecanoyl-sn-glycerol 3-phosphate + Triacylglycerol (18:1(9Z)/18:1(11Z)/18:1(11Z)) | cytoplasm | - | EDEG_01781-t26_1-p1 | -
Phospholipid: diacylglycerol acyltransferase (18:1(11Z)) | 1,2-Diacyl-sn-glycerol (1-(9Z)-octadecenoyl,2-(11Z)-octadecenoyl, 18:1(9Z)/18:1(11Z)) + 1-(9Z)-octadecenoyl,2-(11Z)-octadecenoyl-sn-glycerol 3-phosphate -> 1-octadec-9-enoyl-sn-glycerol 3-phosphate + Triacylglycerol (18:1(9Z)/18:1(11Z)/18:1(11Z)) | cytoplasm | - | EDEG_01781-t26_1-p1 | -
Phospholipid: diacylglycerol acyltransferase (18:1(9Z)) | 1,2-Diacyl-sn-glycerol (1-(9Z)-octadecenoyl,2-(11Z)-octadecenoyl, 18:1(9Z)/18:1(11Z)) + 1-(11Z)-octadecenoyl,2-(9Z)-octadecenoyl-sn-glycerol 3-phosphate -> 1-octadec-11-enoyl-sn-glycerol 3-phosphate + Triacylglycerol (18:1(9Z)/18:1(11Z)/18:1(9Z)) | cytoplasm | - | EDEG_01781-t26_1-p1 | -
Acyl-CoA: diacylglycerol acyltransferase (16:0) | 1,2-Diacyl-sn-glycerol (1-(9Z)-octadecenoyl,2-(11Z)-octadecenoyl, 18:1(9Z)/18:1(11Z)) + Palmitoyl-CoA (n-C16:0CoA) -> CoA + Triacylglycerol (18:1(9Z)/18:1(11Z)/16:0) | cytoplasm | - | EDEG_02849-t26_1-p1 | -
Phospholipid: diacylglycerol acyltransferase (18:1(11Z)) | 1,2-Diacyl-sn-glycerol (1-(9Z)-octadecenoyl,2-(11Z)-octadecenoyl, 18:1(9Z)/18:1(11Z)) + 1-(11Z)-octadecenoyl,2-(11Z)-octadecenoyl-sn-glycerol 3-phosphate -> 1-octadec-11-enoyl-sn-glycerol 3-phosphate + Triacylglycerol (18:1(9Z)/18:1(11Z)/18:1(11Z)) | cytoplasm | - | EDEG_01781-t26_1-p1 | -
Phosphatidate phosphatase (18:1(11Z)/16:0) | H2O [cytoplasm] + 1-(11Z)-octadecenoyl,2-hexadecanoyl-sn-glycerol 3-phosphate [cytoplasm] -> 1,2-Diacyl-sn-glycerol (1-(11Z)-octadecenoyl,2-hexadecanoyl, 18:1(11Z)/16:0) [chloroplast] + Phosphate [cytoplasm] | several | - | EDEG_01321-t26_1-p1 | -